One carbon pool by folate in Lactiplantibacillus plantarum
Subsystem of Lactobacillus plantarum strain FlyG11.1.2 (Tjmoutinho/Lactobacillus), a genome-scale metabolic model of Lactiplantibacillus plantarum. It holds 11 reactions and 8 genes.
The model file names no subsystems; reactions are grouped by the subsystem or pathway that their identifiers have in BiGG, VMH, KEGG or MetaCyc, so a group may be only a fragment of its pathway.

- NADP + 5-Methyltetrahydrofolate ⇌ NADPH + H+ + 5-10-Methylenetetrahydrofolate in the cytosol. 5-methyltetrahydrofolate:NADP+ oxidoreductase (EC 1.5.1.20), encoded by 1590_._614_._peg_._938.
- NADP + 5-10-Methylenetetrahydrofolate ⇌ NADPH + 5-10-Methenyltetrahydrofolate in the cytosol. 5,10-methylenetetrahydrofolate:NADP+ oxidoreductase (EC 1.5.1.5), encoded by 1590_._614_._peg_._321 and 1590_._614_._peg_._321.
- H2O + 5-10-Methenyltetrahydrofolate ⇌ H+ + 10-Formyltetrahydrofolate in the cytosol. 5,10-Methenyltetrahydrofolate 5-hydrolase(decyclizing) (EC 3.5.4.9), encoded by 1590_._614_._peg_._147 or (1590_._614_._peg_._321 and 1590_._614_._peg_._321).
- ATP + Formate + Tetrahydrofolate ⇌ ADP + Phosphate + 10-Formyltetrahydrofolate in the cytosol. Formate:tetrahydrofolate ligase (ADP-forming) (EC 6.3.4.3), encoded by 1590_._614_._peg_._147.
- 2 H+ + Tetrahydrofolate + N-Formyl-GAR ⇌ H2O + 5-10-Methenyltetrahydrofolate + GAR in the cytosol. rxn03005 (EC 2.1.2.2), encoded by 1590_._614_._peg_._3076.
- H2O + 5-10-Methenyltetrahydrofolate ⇌ H+ + 5-Formyltetrahydrofolate in the cytosol. S-Aminomethyldihydrolipoylprotein:(6S)-tetrahydrofolate aminomethyltransferase (ammonia-forming) (EC 2.1.2.10), encoded by 1590_._614_._peg_._3076.
- L-Glutamate + 5-Formyltetrahydrofolate ⇌ H+ + Tetrahydrofolate + N-Formyl-L-glutamate in the cytosol. 5-Formyltetrahydrofolate:L-glutamate N-formiminotransferase (EC 2.1.2.5), encoded by 1590_._614_._peg_._302 or 1590_._614_._peg_._303.
- NADP + Tetrahydrofolate ⇌ NADPH + H+ + Dihydrofolate in the cytosol. 5,6,7,8-Tetrahydrofolate:NADP+ oxidoreductase (EC 1.5.1.3), encoded by 1590_._614_._peg_._65.
- NADP + Dihydrofolate ⇌ NADPH + H+ + Folate in the cytosol. Dihydrofolate:NADP+ oxidoreductase (EC 1.5.1.3), encoded by 1590_._614_._peg_._65.
- ATP + 5-Formyltetrahydrofolate → ADP + Phosphate + 5-10-Methenyltetrahydrofolate in the cytosol. 5-Formyltetrahydrofolate cyclo-ligase (ADP-forming) (EC 6.3.3.2), encoded by 1590_._614_._peg_._351.
- NAD + 5-Methyltetrahydrofolate ⇌ NADH + H+ + 5-10-Methylenetetrahydrofolate in the cytosol. 5-methyltetrahydrofolate:NAD+ oxidoreductase (EC 1.5.1.20), encoded by 1590_._614_._peg_._938.